SRR9220658.asm1 (Gibbons-Lab/2021_microbiome_course_data): Cell Envelope Biosynthesis, Cellulose Metabolism
Organism: an organism or community that the file does not name
3 reactions and 5 genes.
The model file names no subsystems; reactions are grouped by the subsystem or pathway that their identifiers have in BiGG, VMH, KEGG or MetaCyc, so a group may be only a fragment of its pathway.

reaction | equation | compartment | EC | gene rule | PMID
Cellulose synthase  UDP forming | H2O [cytosol] + 4 UDPglucose [cytosol] -> Cellulose (n=4 repeating units) [periplasm] + 4 H+ [cytosol] + 4 UDP [cytosol] | several | - | k141_33_10 and k141_33_13 and k141_33_14 | -
Endo 1 4 D glucanase cellolose | Cellulose (n=4 repeating units) + H2O -> 2 Cellobiose | periplasm | - | k141_33_12 | -
Beta glucosidase  periplasmic | Cellobiose + H2O -> 2 D-Glucose | periplasm | - | k141_96_118 | -

Genes: k141_96_118, k141_33_12, k141_33_10, k141_33_13, k141_33_14